One subsystem of EMBL GEMs Micrococcus luteus NCTC 2665, a genome-scale metabolic model of Micrococcus luteus NCTC 2665: 90 reactions and 81 genes.
The model file names no subsystems; reactions are grouped by the subsystem or pathway that their identifiers have in BiGG, VMH, KEGG or MetaCyc, so a group may be only a fragment of its pathway.

- 4-amino-4-deoxychorismate → 4-Aminobenzoate + H+ + Pyruvate in the cytosol. 4-aminobenzoate synthase (EC 4.1.3.38), encoded by WP_010078589.1 or WP_010080220.1.
- 4-Aminobenzoate + 6-hydroxymethyl-dihydropterin pyrophosphate → Dihydropteroate + Diphosphate in the cytosol. Dihydropteroate synthase (EC 2.5.1.15), encoded by WP_010079670.1 or WP_012750986.1.
- ATP + Dihydropteroate + L-Glutamate → ADP + 7,8-Dihydrofolate + H+ + Phosphate in the cytosol. Dihydrofolate synthase (EC 6.3.2.17), encoded by WP_012750843.1.
- 7,8-Dihydrofolate + H+ + NADPH ⇌ NADP+ + 5,6,7,8-Tetrahydrofolate in the cytosol. Dihydrofolate reductase (EC 1.5.1.3), encoded by WP_010080358.1.
- Glyceraldehyde 3-phosphate + H+ + Pyruvate → CO2 + 1-deoxy-D-xylulose 5-phosphate in the cytosol. 1-deoxy-D-xylulose 5-phosphate synthase (EC 2.2.1.7), encoded by WP_010078558.1.
- 1-deoxy-D-xylulose 5-phosphate + H+ + NADPH → 2-C-methyl-D-erythritol 4-phosphate + NADP+ in the cytosol. 1-deoxy-D-xylulose reductoisomerase (EC 1.1.1.267), encoded by WP_010079139.1.
- 2-C-methyl-D-erythritol 4-phosphate + CTP + H+ → 4-(cytidine 5'-diphospho)-2-C-methyl-D-erythritol + Diphosphate in the cytosol. 2-C-methyl-D-erythritol 4-phosphate cytidylyltransferase (EC 2.7.7.60), no gene assigned.
- 4-(cytidine 5'-diphospho)-2-C-methyl-D-erythritol + ATP → 2-phospho-4-(cytidine 5'-diphospho)-2-C-methyl-D-erythritol + ADP + H+ in the cytosol. 4-(cytidine 5'-diphospho)-2-C-methyl-D-erythritol kinase (EC 2.7.1.148), encoded by WP_010079291.1.
- 2-phospho-4-(cytidine 5'-diphospho)-2-C-methyl-D-erythritol → 2-C-methyl-D-erythritol 2,4-cyclodiphosphate + CMP in the cytosol. 2-C-methyl-D-erythritol 2,4-cyclodiphosphate synthase (EC 4.6.1.12), encoded by WP_012750740.1.
- 2-C-methyl-D-erythritol 2,4-cyclodiphosphate + NADH → 1-hydroxy-2-methyl-2-(E)-butenyl 4-diphosphate + H2O + NAD+ in the cytosol. 2C-methyl-D-erythritol 2,4 cyclodiphosphate dehydratase, encoded by WP_010079137.1.
- H+ + 1-hydroxy-2-methyl-2-(E)-butenyl 4-diphosphate + NADH → Dimethylallyl diphosphate + H2O + NAD+ in the cytosol. 1-hydroxy-2-methyl-2-(E)-butenyl 4-diphosphate reductase (dmpp) (EC 1.17.1.2), encoded by WP_010080462.1 or WP_012750867.1.
- Dimethylallyl diphosphate + Isopentenyl diphosphate → Geranyl diphosphate + Diphosphate in the cytosol. Dimethylallyltranstransferase (EC 2.5.1.1), encoded by WP_010079993.1 or WP_010080337.1.
- Geranyl diphosphate + Isopentenyl diphosphate → Farnesyl diphosphate + Diphosphate in the cytosol. Geranyltranstransferase (EC 2.5.1.10), encoded by WP_010079317.1 or WP_010080337.1.
- Farnesyl diphosphate + 5 Isopentenyl diphosphate → All-trans-Octaprenyl diphosphate + 5 Diphosphate in the cytosol. Octaprenyl pyrophosphate synthase (EC 2.5.1.90), encoded by WP_010080337.1.
- 1,4-Dihydroxy-2-naphthoate + All-trans-Octaprenyl diphosphate → 2-Demethylmenaquinone 8 + CO2 + H+ + Diphosphate in the cytosol. 1,4-dihydroxy-2-naphthoate octaprenyltransferase, encoded by WP_010080316.1.
- Isopentenyl diphosphate ⇌ Dimethylallyl diphosphate in the cytosol. Isopentenyl-diphosphate D-isomerase (EC 5.3.3.2), encoded by WP_010079991.1.
- H+ + 1-hydroxy-2-methyl-2-(E)-butenyl 4-diphosphate + NADH → H2O + Isopentenyl diphosphate + NAD+ in the cytosol. 1-hydroxy-2-methyl-2-(E)-butenyl 4-diphosphate reductase (ipdp) (EC 1.17.1.2), encoded by WP_010080462.1 or WP_012750867.1.
- ATP + L-Cysteine + 1-deoxy-D-xylulose 5-phosphate + L-Tyrosine → 4-Methyl-5-(2-phosphoethyl)-thiazole + L-Alanine + AMP + CO2 + H+ + H2O + Diphosphate + 4-Hydroxy-benzyl alcohol in the cytosol. Thiazole phosphate synthesis, encoded by WP_010079034.1 or WP_010079036.1.
- 2-Methyl-4-amino-5-hydroxymethylpyrimidine diphosphate + 4-Methyl-5-(2-phosphoethyl)-thiazole + H+ → Diphosphate + Thiamin monophosphate in the cytosol. Thiamine-phosphate diphosphorylase (EC 2.5.1.3), encoded by WP_010079037.1 or WP_012750805.1.
- ATP + Thiamin monophosphate → ADP + Thiamine diphosphate in the cytosol. Thiamine-phosphate kinase (EC 2.7.4.16), encoded by WP_012750818.1.
- 2-Oxoglutarate + H+ + Thiamine diphosphate → CO2 + Succinate semialdehyde-thiamin diphosphate anion in the cytosol. 2-oxoglutarate decarboxylase (EC 4.1.1.71), encoded by WP_012751050.1.
- Isochorismate + Succinate semialdehyde-thiamin diphosphate anion → 2-Succinyl-6-hydroxy-2,4-cyclohexadiene-1-carboxylate + Pyruvate + Thiamine diphosphate in the cytosol. 2-succinyl-6-hydroxy-2,4-cyclohexadiene 1-carboxylate synthase, encoded by WP_012751050.1.
- 2-Succinyl-6-hydroxy-2,4-cyclohexadiene-1-carboxylate → H2O + O-Succinylbenzoate in the cytosol. O-succinylbenzoate-CoA synthase (EC 4.2.1.113), encoded by WP_012751051.1.
- ATP + CoA + O-Succinylbenzoate → AMP + Diphosphate + O-Succinylbenzoyl-CoA in the cytosol. O-succinylbenzoate-CoA ligase (EC 6.2.1.26), encoded by WP_012751055.1.
- O-Succinylbenzoyl-CoA → CoA + 1,4-Dihydroxy-2-naphthoate in the cytosol. Naphthoate synthase (EC 4.1.3.36), encoded by WP_010080319.1.
- 2-Demethylmenaquinol 8 + S-Adenosyl-L-methionine → S-Adenosyl-L-homocysteine + H+ + Menaquinol 8 in the cytosol. S-adenosylmethione:2-demthylmenaquinole methyltransferase (menaquinone 8) (EC 2.1.1.163), encoded by WP_010079911.1.
- 5-amino-1-(5-phospho-D-ribosyl)imidazole + H2O → 4-Amino-2-methyl-5-phosphomethylpyrimidine + 2 Formate + 4 H+ in the cytosol. 4-amino-2-methyl-5-phosphomethylpyrimidine synthetase, encoded by WP_010079040.1.
- 4-Amino-2-methyl-5-phosphomethylpyrimidine + ATP → 2-Methyl-4-amino-5-hydroxymethylpyrimidine diphosphate + ADP in the cytosol. Phosphomethylpyrimidine kinase (EC 2.7.4.7), encoded by WP_010079508.1 or WP_012750805.1.
- 5-amino-1-(5-phospho-D-ribosyl)imidazole + H2O + NAD+ → 4-Amino-2-methyl-5-phosphomethylpyrimidine + 2 Formate + 3 H+ + NADH in the cytosol. 4-amino-2-methyl-5-phosphomethylpyrimidine synthetase, encoded by WP_010079040.1.
- 5-Amino-6-(5'-phosphoribosylamino)uracil + H+ + NADPH → 5-Amino-6-(5'-phosphoribitylamino)uracil + NADP+ in the cytosol. 5-amino-6-(5-phosphoribosylamino)uracil reductase (EC 1.1.1.193), encoded by WP_012750987.1.
- 5-Amino-6-(5'-phosphoribitylamino)uracil + H2O → 4-(1-D-Ribitylamino)-5-aminouracil + Phosphate in the cytosol. Pyrimidine phosphatase (EC 3.1.3.-), no gene assigned.
- 4-(1-D-Ribitylamino)-5-aminouracil + 3,4-dihydroxy-2-butanone 4-phosphate → 6,7-Dimethyl-8-(1-D-ribityl)lumazine + 2 H2O + Phosphate in the cytosol. Riboflavin synthase (EC 2.5.1.78), encoded by WP_010078768.1 and CU069_RS05750 [WP_010078770_1].
- 2 6,7-Dimethyl-8-(1-D-ribityl)lumazine → 4-(1-D-Ribitylamino)-5-aminouracil + Riboflavin in the cytosol. Riboflavin synthase (EC 2.5.1.9), encoded by WP_010078768.1 and CU069_RS05750 [WP_010078770_1].
- ATP + Riboflavin → ADP + FMN + H+ in the cytosol. Riboflavin kinase (EC 2.7.1.26), encoded by WP_010079125.1 or WP_012750879.1.
- ATP + FMN + H+ → FAD + Diphosphate in the cytosol. FMN adenylyltransferase (EC 2.7.7.2), encoded by WP_010079125.1.
- FMN + H+ + NADH → Reduced FMN + NAD+ in the cytosol. FMN reductase (EC 1.5.1.42), encoded by WP_010079088.1 or WP_010079500.1.
- FMN + H+ + NADPH → Reduced FMN + NADP+ in the cytosol. FMN reductase (EC 1.5.1.39), encoded by WP_010079088.1.
- L-Aspartate + H+ → Beta-Alanine + CO2 in the cytosol. Aspartate 1-decarboxylase (EC 4.1.1.15), encoded by WP_010080090.1.
- Beta-Alanine + ATP + (R)-Pantoate → AMP + H+ + (R)-Pantothenate + Diphosphate in the cytosol. Pantothenate synthase (EC 6.3.2.1), encoded by WP_010079652.1.
- ATP + (R)-Pantothenate → D-4'-Phosphopantothenate + ADP + H+ in the cytosol. Pantothenate kinase (EC 2.7.1.33), encoded by WP_010080410.1.
- D-4'-Phosphopantothenate + CTP + L-Cysteine → N-((R)-4-Phosphopantothenoyl)-L-cysteine + CMP + H+ + Diphosphate in the cytosol. Phosphopantothenate-cysteine ligase (EC 6.3.2.5), encoded by WP_012750891.1.
- N-((R)-4-Phosphopantothenoyl)-L-cysteine + H+ → CO2 + Pantetheine 4'-phosphate in the cytosol. Phosphopantothenoylcysteine decarboxylase (EC 4.1.1.36), encoded by WP_012750891.1.
- ATP + H+ + Pantetheine 4'-phosphate → Dephospho-CoA + Diphosphate in the cytosol. Pantetheine-phosphate adenylyltransferase (EC 2.7.7.3), encoded by WP_010078952.1.
- ATP + Dephospho-CoA → ADP + CoA + H+ in the cytosol. Dephospho-CoA kinase (EC 2.7.1.24), encoded by WP_010078735.1.
- L-Aspartate + Ubiquinone-8 → H+ + Iminoaspartate + Ubiquinol-8 in the cytosol. L-aspartate oxidase, no gene assigned.
- Dihydroxyacetone phosphate + Iminoaspartate → 2 H2O + Phosphate + Quinolinate in the cytosol. Quinolinate synthase (EC 2.5.1.72), encoded by WP_010080524.1.
- 2 H+ + 5-Phospho-alpha-D-ribose 1-diphosphate + Quinolinate → CO2 + Nicotinate D-ribonucleotide + Diphosphate in the cytosol. Nicotinate-nucleotide diphosphorylase (carboxylating) (EC 2.4.2.19), encoded by WP_010080523.1.
- Dethiobiotin + 2 Sulfur ⇌ Biotin + Hydrogen sulfide in the cytosol. Biotin synthase (EC 2.8.1.6), encoded by WP_010079587.1.
- D-Ribulose 5-phosphate → 3,4-dihydroxy-2-butanone 4-phosphate + Formate + H+ in the cytosol. 3,4-Dihydroxy-2-butanone-4-phosphate synthase (EC 4.1.99.12), no gene assigned.
- 2,3-dihydroxybenzoylserine + H2O → 2,3-Dihydroxybenzoate + H+ + L-Serine in the cytosol. 2 3 dihydroxybenzoylserine hydrolase, no gene assigned.
- 2,3-Dihydroxybenzoate + ATP + H+ → (2,3-Dihydroxybenzoyl)adenylate + Diphosphate in the cytosol. 2,3-dihydroxybenzoate adenylate synthase (EC 2.7.7.58), no gene assigned.
- 3 (2,3-Dihydroxybenzoyl)adenylate + 3 L-seryl-AMP → 6 AMP + Enterochelin + 9 H+ in the cytosol. Enterochelin synthase, no gene assigned.
- ATP + H+ + L-Serine ⇌ Diphosphate + L-seryl-AMP in the cytosol. (L-seryl)adenylate synthase, encoded by WP_041779784.1.
- Oxidized glutathione + H+ + NADPH ⇌ 2 Reduced glutathione + NADP+ in the cytosol. Glutathione oxidoreductase (EC 1.8.1.7), encoded by WP_010078479.1.
- GTP + H2O → 2-Amino-4-hydroxy-6-(erythro-1,2,3-trihydroxypropyl)dihydropteridine triphosphate + Formate + H+ in the cytosol. GTP cyclohydrolase I (EC 3.5.4.16), encoded by WP_010079671.1.
- 2-Amino-4-hydroxy-6-(erythro-1,2,3-trihydroxypropyl)dihydropteridine triphosphate + H2O → Dihydroneopterin monophosphate + H+ + Diphosphate in the cytosol. Dihydroneopterin triphosphate pyrophosphatase (EC 3.6.1.67), encoded by WP_010078880.1 or WP_012750735.1 or WP_012750961.1.
- Dihydroneopterin monophosphate + H2O → Dihydroneopterin + Phosphate in the cytosol. Dihydroneopterin monophosphate dephosphorylase (EC 3.6.1.-), encoded by WP_010078880.1 or WP_010080015.1 or WP_012750735.1.
- Dihydroneopterin ⇌ 6-hydroxymethyl dihydropterin + Glycolaldehyde in the cytosol. Dihydroneopterin aldolase reversible (EC 4.1.2.25), encoded by WP_010079669.1.
- 6-hydroxymethyl dihydropterin + ATP → 6-hydroxymethyl-dihydropterin pyrophosphate + AMP + H+ in the cytosol. 6-hydroxymethyl-dihydropterin pyrophosphokinase (EC 2.7.6.3), encoded by WP_010079668.1.
- ATP + GTP → AMP + Guanosine 3'-diphosphate 5'-triphosphate + H+ in the cytosol. GTP diphosphokinase (EC 2.7.6.5), encoded by WP_010079896.1 or WP_012750901.1.
- Guanosine 3'-diphosphate 5'-triphosphate + H2O → GTP + Diphosphate in the cytosol. Guanosine 3'-diphosphate 5'-triphosphate 3'-diphosphatase (EC 3.1.7.2), encoded by WP_010079333.1.
- Guanosine 3'-diphosphate 5'-triphosphate + H2O → H+ + Phosphate + Guanosine 3',5'-bis(diphosphate) in the cytosol. Guanosine-5'-triphosphate,3'-diphosphate diphosphatase (EC 3.6.1.40), encoded by WP_010079329.1.
- H2O + Guanosine 3',5'-bis(diphosphate) → GDP + Diphosphate in the cytosol. Guanosine-3',5'-bis(diphosphate) 3'-diphosphatase (EC 3.1.7.2), encoded by WP_010079333.1.
- 4-Amino-5-hydroxymethyl-2-methylpyrimidine + ATP → 4-Amino-2-methyl-5-phosphomethylpyrimidine + ADP + H+ in the cytosol. Hydroxymethylpyrimidine kinase (ATP) (EC 2.7.1.49), encoded by WP_010079508.1 or WP_012750805.1.
- Chorismate ⇌ Isochorismate in the cytosol. Isochorismate synthase (EC 5.4.4.2), encoded by WP_010079983.1.
- 3-Methyl-2-oxobutanoate + H2O + 5,10-Methylenetetrahydrofolate → 2-Dehydropantoate + 5,6,7,8-Tetrahydrofolate in the cytosol. 3-methyl-2-oxobutanoate hydroxymethyltransferase (EC 2.1.2.11), encoded by WP_010078517.1.
- 2-Dehydropantoate + H+ + NADPH → NADP+ + (R)-Pantoate in the cytosol. 2-dehydropantoate 2-reductase (EC 1.1.1.169), encoded by WP_010078979.1.
- H2O + NAD+ → AMP + 2 H+ + NMN in the cytosol. NAD diphosphatase (EC 3.6.1.9), encoded by WP_012750768.1 or WP_012750999.1.
- H2O + NMN → H+ + Nicotinamide + Alpha-D-Ribose 5-phosphate in the cytosol. NMN nucleosidase (EC 3.2.2.14), no gene assigned.
- H2O + Nicotinamide → Nicotinate + Ammonium in the cytosol. Nicotinamidase (EC 3.5.1.19), encoded by WP_010079002.1 or WP_010079614.1.
- ATP + NAD+ → ADP + H+ + NADP+ in the cytosol. NAD kinase (EC 2.7.1.23), encoded by WP_012750935.1.
- ATP + Deamino-NAD+ + Ammonium → AMP + H+ + NAD+ + Diphosphate in the cytosol. NAD synthase (nh3) (EC 6.3.1.5), encoded by WP_010079607.1.
- 4-Hydroxy-L-threonine + ATP → ADP + H+ + O-Phospho-4-hydroxy-L-threonine in the cytosol. 4-Hydroxy-L-threonine kinase (EC 2.7.1), no gene assigned.
- H2O + O-Phospho-4-hydroxy-L-threonine → 4-Hydroxy-L-threonine + Phosphate in the cytosol. 4-Hydroxy-L-threonine synthase (EC 4.2.3.1), encoded by WP_010079029.1.
- Coproporphyrinogen III + 2 H+ + O2 → 2 CO2 + 2 H2O + Protoporphyrinogen IX in the cytosol. Coproporphyrinogen oxidase (O2 required) (EC 1.3.3.3), encoded by WP_010078616.1.
- 1.5 O2 + Protoporphyrinogen IX → 3 H2O + Protoporphyrin in the cytosol. Protoporphyrinogen oxidase (aerobic) (EC 1.3.3.4), encoded by WP_010079024.1 or WP_010080567.1.
- Fe2+ + Protoporphyrin → 2 H+ + Protoheme in the cytosol. Ferrochelatase (EC 4.99.1.1), encoded by WP_010080569.1.
- L-Glutamate 1-semialdehyde ⇌ 5-Amino-4-oxopentanoate in the cytosol. Glutamate-1-semialdehyde aminotransferase (EC 5.4.3.8), encoded by WP_010080578.1.
- 2 5-Amino-4-oxopentanoate → H+ + 2 H2O + Porphobilinogen in the cytosol. Porphobilinogen synthase (EC 4.2.1.24), encoded by WP_010080577.1.
- H2O + 4 Porphobilinogen → Hydroxymethylbilane + 4 Ammonium in the cytosol. Hydroxymethylbilane synthase (EC 4.3.1.8), encoded by WP_012751002.1.
- Hydroxymethylbilane → H2O + Uroporphyrinogen III in the cytosol. Uroporphyrinogen-III synthase (EC 4.2.1.75), no gene assigned.
- 2 S-Adenosyl-L-methionine + Uroporphyrinogen III → 2 S-Adenosyl-L-homocysteine + Dihydrosirohydrochlorin + H+ in the cytosol. Uroporphyrinogen methyltransferase (EC 2.1.1.107), encoded by WP_010078842.1.
- Dihydrosirohydrochlorin + NAD+ → H+ + NADH + Sirohydrochlorin in the cytosol. Sirohydrochlorin dehydrogenase (NAD) (EC 1.3.1.76), encoded by WP_010078842.1.
- Fe2+ + Sirohydrochlorin → 3 H+ + Siroheme in the cytosol. Sirohydrochlorin ferrochelatase (EC 4.99.1.4), encoded by WP_010078842.1.
- Dihydrosirohydrochlorin + NAD+ → H+ + NADH + Sirohydrochlorin 2 in the cytosol. SHCHD3, encoded by WP_010078842.1.
- 4 H+ + Uroporphyrinogen III → 4 CO2 + Coproporphyrinogen III in the cytosol. Uroporphyrinogen decarboxylase (uroporphyrinogen III) (EC 4.1.1.37), encoded by WP_010080566.1.
- L-Glutamyl-tRNA(Glu) + H+ + NADPH → L-Glutamate 1-semialdehyde + NADP+ + TRNA (Glu) in the cytosol. Glutamyl-tRNA reductase (EC 1.2.1.70), encoded by WP_010080565.1.
- ATP + L-Glutamate + TRNA (Glu) → AMP + L-Glutamyl-tRNA(Glu) + Diphosphate in the cytosol. Glutamyl-tRNA synthetase (EC 6.1.1.24), encoded by WP_010079541.1.
- H2O + Pyridoxine 5'-phosphate → Phosphate + Pyridoxine in the cytosol. Pyridoxine 5-phosphate phosphatase (EC 3.1.3.74), encoded by WP_010079680.1.
- ATP + Pyridoxine → ADP + H+ + Pyridoxine 5'-phosphate in the cytosol. Pyridoxine kinase (EC 2.7.1.35), no gene assigned.

Genes: WP_010079029.1, WP_010078589.1, WP_010080220.1, WP_010079911.1, WP_010079040.1, WP_012750987.1, WP_010080090.1, WP_010079587.1, WP_010079291.1, WP_010078616.1, WP_010080358.1, WP_012750843.1, WP_010080316.1, WP_010079669.1, WP_010079670.1, WP_012750986.1, WP_010079993.1, WP_010080337.1, WP_010080462.1, WP_012750867.1, WP_010078880.1, WP_010080015.1, WP_012750735.1, WP_012750961.1, WP_010078735.1, WP_010078979.1, WP_010079139.1, WP_010078558.1, WP_010080569.1, WP_010079125.1, WP_010079088.1, WP_010079500.1, WP_010080578.1, WP_010079333.1, WP_010080565.1, WP_010079541.1, WP_010079317.1, WP_010078479.1, WP_010079671.1, WP_010079329.1, WP_010079896.1, WP_012750901.1, WP_012751002.1, WP_010079508.1, WP_012750805.1, WP_010079668.1, WP_010079983.1, WP_010079991.1, WP_010079137.1, WP_012750740.1, WP_010078517.1, WP_012750768.1, WP_012750999.1, WP_012750935.1, WP_010079607.1, WP_010079002.1, WP_010079614.1, WP_010080523.1, WP_010080319.1, WP_012751050.1, WP_010079652.1, WP_010079680.1, WP_010080410.1, WP_010080577.1, WP_012750891.1, WP_010079024.1, WP_010080567.1, WP_010078952.1, WP_010080524.1, WP_012750879.1, WP_010078768.1, CU069_RS05750, WP_041779784.1, WP_010078842.1, WP_012751055.1, WP_012751051.1, WP_010079034.1, WP_010079036.1, WP_012750818.1, WP_010079037.1, WP_010080566.1

Subsystem: Cofactor and Prosthetic Group Biosynthesis